Phospholipid Biosynthesis CL(16:1(9Z)/14:0/14:0/16:1(9Z)) (SMP0121743, PW123051)

Organism: Pseudomonas aeruginosa
Category: Metabolite Pathway / Metabolic
Propagated by homology from SMP0001432

Summary
Phospholipids are membrane components in P. aeruginosa. All phospholipids contain sn-glycerol-3-phosphate esterified with fatty acids at the sn-1 and sn-2 positions. The reaction starts from a glycerone phosphate (dihydroxyacetone phosphate) produced in glycolysis. The glycerone phosphate is transformed into an sn-glycerol 3-phosphate (glycerol 3 phosphate) by NADPH-driven glycerol-3-phosphate dehydrogenase. sn-Glycerol 3-phosphate is transformed to a 1-acyl-sn-glycerol 3-phosphate (lysophosphatidic acid). This can be achieved by an sn-glycerol-3-phosphate acyltransferase that interacts either with a long-chain acyl-CoA or with an acyl-[acp]. The 1-acyl-sn-glycerol 3-phosphate is transformed into a 1,2-diacyl-sn-glycerol 3-phosphate (phosphatidic acid) through a 1-acylglycerol-3-phosphate O-acyltransferase. This compound is then converted into a CPD-diacylglycerol through a CTP phosphatidate cytididyltransferase. CPD-diacylglycerol can be transformed either into an L-1-phosphatidylserine or an L-1-phosphatidylglycerol-phosphate through a phosphatidylserine synthase or a phosphatidylglycerophosphate synthase, respectively. The L-1-phosphatidylserine transforms into L-1-phosphatidylethanolamine through a phosphatidylserine decarboxylase. On the other hand, L-1-phosphatidylglycerol-phosphate gets transformed into an L-1-phosphatidyl-glycerol through a phosphatidylglycerophosphatase. These 2 products combine to produce a cardiolipin and an ethanolamine. The L-1 phosphatidyl-glycerol can also interact with cardiolipin synthase resulting in a glycerol and a cardiolipin.

Reactions and transport
1. Dihydroxyacetone phosphate + Hydrogen Ion + NADPH => NADP + Glycerol 3-phosphate; catalysed by glycerol-3-phosphate dehydrogenase (aerobic); EC 1.1.1.94
2. Palmitoleyl-CoA + Glycerol 3-phosphate => Coenzyme A + LPA(16:1(9Z)/0:0); catalysed by Glycerol-3-phosphate acyltransferase (plsB)
3. LPA(16:1(9Z)/0:0) + acyl-[acp] => a holo-[acyl-carrier protein] + PA(16:1(9Z)/14:0); EC 2.3.1.51
4. Cytidine triphosphate + Hydrogen Ion + PA(16:1(9Z)/14:0) => CDP-DG(16:1(9Z)/14:0) + Pyrophosphate
5. L-Serine + CDP-DG(16:1(9Z)/14:0) => Cytidine monophosphate + Hydrogen Ion + PS(16:1(9Z)/14:0)
6. Hydrogen Ion + PS(16:1(9Z)/14:0) => PE(16:1(9Z)/14:0) + Carbon dioxide; catalysed by Phosphatidylserine decarboxylase proenzyme (psd)
7. LPA(16:1(9Z)/0:0) + Tetradecanoyl-CoA => Coenzyme A + PA(16:1(9Z)/14:0)
8. acyl-[acp] + Glycerol 3-phosphate => a holo-[acyl-carrier protein] + LPA(16:1(9Z)/0:0); catalysed by Glycerol-3-phosphate acyltransferase (plsB); EC 2.3.1.15
9. CDP-DG(14:0/16:1(9Z)) + Glycerol 3-phosphate => Cytidine monophosphate + PGP(14:0/16:1(9Z)) + Hydrogen Ion; EC 2.7.8.5
10. Water + PGP(14:0/16:1(9Z)) => PG(14:0/16:1(9Z)) + Phosphate; catalysed by phosphatidylglycerophosphatase
11. PG(14:0/16:1(9Z)) + PG(16:1(9Z)/14:0) => Glycerol + CL(16:1(9Z)/14:0/14:0/16:1(9Z)); catalysed by cardiolipin synthase (clsA); EC 2.7.8.-
12. PE(16:1(9Z)/14:0) + PG(14:0/16:1(9Z)) => Ethanolamine + CL(16:1(9Z)/14:0/14:0/16:1(9Z))

Linked pathways
Glycolysis and Pyruvate Dehydrogenase (SMP0000807) via Dihydroxyacetone phosphate

Proteins
Cardiolipin synthase A (clsA, B7V5T6); acyl-[acp]; Phosphatidylserine decarboxylase proenzyme (psd, A6VD70); Glycerol-3-phosphate acyltransferase (plsB, B7V2U0)

Metabolites
CDP-DG(14:0/16:1(9Z)); CDP-DG(16:1(9Z)/14:0); CL(16:1(9Z)/14:0/14:0/16:1(9Z)); Carbon dioxide; Coenzyme A; Cytidine monophosphate; Cytidine triphosphate; Dihydroxyacetone phosphate; Ethanolamine; Glycerol; Glycerol 3-phosphate; Hydrogen Ion; L-Serine; LPA(16:1(9Z)/0:0); NADP; NADPH; PA(16:1(9Z)/14:0); PE(16:1(9Z)/14:0); PG(14:0/16:1(9Z)); PG(16:1(9Z)/14:0); PGP(14:0/16:1(9Z)); PS(16:1(9Z)/14:0); Palmitoleyl-CoA; Phosphate; Pyrophosphate; Tetradecanoyl-CoA; Water; a holo-[acyl-carrier protein]

References
PMID 17038190, PMID 28767643, PMID 8654980, PMID 10984043, PMID 19047519